BOFsensitivity_HTf1 (jdtibochab/sensitivityAnalysis): Valine, leucine and isoleucine degradation
Organism: an organism or community that the file does not name
28 reactions and 18 genes.

reaction | equation | compartment | EC | gene rule | PMID
HMGL: hydroxymethylglutaryl-coa lyase | Hydroxymethylglutaryl-CoA => Acetoacetate + Acetyl-CoA + H+ | mitochondria | 4.1.3.4 | - | -
ccoaaCv: succinyl-CoA:acetoacetate CoA-transferase | Acetoacetate + Succinyl-CoA <=> Acetoacetyl-CoA + H+ + Succinate | mitochondria | 2.8.3.5 | maker_Scaffold_128-augustus-gene-0.125 | -
MGC: methylglutaconyl-coa hydratase | Hydroxymethylglutaryl-CoA <=> 3-Methylglutaconyl-CoA + H2O | mitochondria | 4.2.1.18 | maker_Scaffold_555-augustus-gene-0.36 | -
MHGS: hydroxymethylglutaryl-coa synthase | Acetoacetyl-CoA + Acetyl-CoA + H2O => CoA + Hydroxymethylglutaryl-CoA | cytoplasm | 2.3.3.10 | genemark_Scaffold_6-abinit-gene-0.41 | -
OIVD3m: 2-oxoisovalerate dehydrogenase (acylating; 3-methyl-2-oxopentanoate), mitochondrial | (S)-3-Methyl-2-oxopentanoate + CoA + NAD+ => (S)-2-Methylbutanoyl-CoA + CO2 + NADH | mitochondria | 1.2.1.25 | (maker_Scaffold_814-augustus-gene-0.25) or (genemark_Scaffold_179-abinit-gene-0.24) or (maker_Scaffold_635-augustus-gene-0.162) | -
MCDH(2mb2coa): 2-methylacyl-coa dehydrogenase, trans-2-Methylbut-2-enoyl-CoA forming | (S)-2-Methylbutanoyl-CoA + FAD => trans-2-Methylbut-2-enoyl-CoA + FADH2 | mitochondria | 1.3.99.12 | genemark_Scaffold_888-abinit-gene-0.47 | -
ECH(3hmbcoa): enoyl-coa hydratase, 3-Hydroxy-2-methylbutyryl-CoA forming | trans-2-Methylbut-2-enoyl-CoA + H2O => (S)-3-Hydroxy-2-methylbutyryl-CoA | mitochondria | 4.2.1.17 | maker_Scaffold_23-augustus-gene-0.68 | -
HMNOS: (2S,3S)-3-hydroxy-2-methylbutanoyl-CoA:NAD+ oxidoreductase | (S)-3-Hydroxy-2-methylbutyryl-CoA + NAD+ <=> 2-Methyl-3-acetoacetyl-CoA + H+ + NADH | mitochondria | 1.1.1.35 | (maker_Scaffold_1108-snap-gene-0.33) or (maker_Scaffold_90-augustus-gene-0.15) | -
ACCAT: Acetyl-CoA C-acyltransferase | 2-Methyl-3-acetoacetyl-CoA + CoA => Acetyl-CoA + Propanoyl-CoA | mitochondria | 2.3.1.16 | maker_Scaffold_53-snap-gene-0.110 | -
ALDH: aldehyde dehydrogenase (NAD+) | H2O + (S)-Methylmalonate semialdehyde + NAD+ => 2 H+ + Methylmalonate + NADH | mitochondria | 1.2.1.3 | (genemark_Scaffold_1312-abinit-gene-0.9) or (maker_Scaffold_609-augustus-gene-0.65) | -
mmlCv: methylmalonate:CoA ligase (AMP-forming) | ATP + CoA + Methylmalonate => AMP + Diphosphate + mmcoa-R | mitochondria | 6.2.1.- | genemark_Scaffold_805-abinit-gene-0.24 | -
DHRT(2mbcoa): dihydrolipoyllysine-residue (2-methylpropanoyl)transferase, 2-Methylbutanoyl-CoA forming | S-(2-Methylbutanoyl)-dihydrolipoamide + CoA => (S)-2-Methylbutanoyl-CoA + Dihydrolipoamide | mitochondria | 2.3.1.168 | maker_Scaffold_635-augustus-gene-0.162 | -
DHRT(ibcoa): dihydrolipoyllysine-residue (2-methylpropanoyl)transferase, Isobutyryl-CoA forming | S-(2-Methylpropanoyl)-dihydrolipoamide + CoA => Dihydrolipoamide + Isobutyryl-CoA | mitochondria | 2.3.1.168 | maker_Scaffold_635-augustus-gene-0.162 | -
MCDH: 2-methylacyl-coa dehydrogenase, 2-Methylprop-2-enoyl-CoA forming | FAD + Isobutyryl-CoA => 2-Methylprop-2-enoyl-CoA + FADH2 | mitochondria | 1.3.99.12 | genemark_Scaffold_888-abinit-gene-0.47 | -
ECH(3hibutcoa): enoyl-coa hydratase, 3-Hydroxyisobutyryl-CoA forming | 2-Methylprop-2-enoyl-CoA + H2O => (S)-3-Hydroxyisobutyryl-CoA | mitochondria | 4.2.1.17 | maker_Scaffold_23-augustus-gene-0.68 | -
HIBH: 3-hydroxyisobutyryl-coa hydrolase, mitochondrial | (S)-3-Hydroxyisobutyryl-CoA + H2O => (S)-3-Hydroxyisobutyrate + CoA + H+ | mitochondria | 3.1.2.4 | maker_Scaffold_143-augustus-gene-0.221 | -
HMNO: 3-Hydroxy-2-methylpropanoate:NAD+ oxidoreductase | (S)-3-Hydroxyisobutyrate + NAD+ <=> H+ + (S)-Methylmalonate semialdehyde + NADH | mitochondria | 1.1.1.31, 1.1.1.35 | (maker_Scaffold_1108-snap-gene-0.33) or (maker_Scaffold_90-augustus-gene-0.15) | -
MMSDH: methylmalonate-semialdehyde dehydrogenase (acylating) | CoA + (S)-Methylmalonate semialdehyde + NAD+ => CO2 + NADH + Propanoyl-CoA | mitochondria | 1.2.1.27 | genemark_Scaffold_1312-abinit-gene-0.9 | -
DHRT(ivcoa): dihydrolipoyllysine-residue (2-methylpropanoyl)transferase, Isovaleryl-CoA forming | S-(3-Methylbutanoyl)-dihydrolipoamide + CoA => Dihydrolipoamide + Isovaleryl-CoA | mitochondria | 2.3.1.168 | maker_Scaffold_635-augustus-gene-0.162 | -
IVCDH: isovaleryl-coa dehydrogenase | FAD + Isovaleryl-CoA => 3-Methylbut-2-enoyl-CoA + FADH2 | mitochondria | 1.3.99.10 | genemark_Scaffold_888-abinit-gene-0.47 | -
ECH(3hivcoa): enoyl-coa hydratase, 3-Hydroxyisovaleryl-CoA forming | 3-Methylbut-2-enoyl-CoA + H2O <=> 3-Hydroxyisovaleryl-CoA | mitochondria | 4.2.1.17 | maker_Scaffold_23-augustus-gene-0.68 | -
MCTC: methylcrotonoyl-coa carboxylase | 3-Methylbut-2-enoyl-CoA + ATP + Bicarbonate => 3-Methylglutaconyl-CoA + ADP + Phosphate | mitochondria | 6.4.1.4 | (augustus_masked_Scaffold_805-abinit-gene-0.15) or (maker_Scaffold_178-augustus-gene-0.124 and maker_Scaffold_756-augustus-gene-0.65) | -
MOD: 3-methyl-2-oxobutanoate dehydrogenase | 3-Methyl-2-oxobutanoate + H+ + Thiamine diphosphate => 2-Methyl-1-hydroxypropyl-ThPP + CO2 | mitochondria | 1.2.4.4 | genemark_Scaffold_179-abinit-gene-0.24 and maker_Scaffold_814-augustus-gene-0.25 | -
MOD(2mhop): 3-methyl-2-oxobutanoate dehydrogenase, 2-Methyl-1-hydroxypropyl-ThPP transforming | 2-Methyl-1-hydroxypropyl-ThPP + Lipoamide => S-(2-Methylpropanoyl)-dihydrolipoamide + Thiamine diphosphate | mitochondria | 1.2.4.4 | genemark_Scaffold_179-abinit-gene-0.24 and maker_Scaffold_814-augustus-gene-0.25 | -
MOD(3mop): 3-methyl-2-oxobutanoate dehydrogenase, 3-Methyl-2-oxopentanoate transforming | (S)-3-Methyl-2-oxopentanoate + H+ + Thiamine diphosphate => 2-Methyl-1-hydroxybutyl-ThPP + CO2 | mitochondria | 1.2.4.4 | genemark_Scaffold_179-abinit-gene-0.24 and maker_Scaffold_814-augustus-gene-0.25 | -
MOD(2mbdhl): 3-methyl-2-oxobutanoate dehydrogenase, 2-Methyl-1-hydroxybutyl-ThPP transforming | 2-Methyl-1-hydroxybutyl-ThPP + Lipoamide => S-(2-Methylbutanoyl)-dihydrolipoamide + Thiamine diphosphate | mitochondria | 1.2.4.4 | genemark_Scaffold_179-abinit-gene-0.24 and maker_Scaffold_814-augustus-gene-0.25 | -
MOD(4mop): 3-methyl-2-oxobutanoate dehydrogenase, 4-Methyl-2-oxopentanoate transforming | 4-Methyl-2-oxopentanoate + H+ + Thiamine diphosphate => 3-Methyl-1-hydroxybutyl-ThPP + CO2 | mitochondria | 1.2.4.4 | genemark_Scaffold_179-abinit-gene-0.24 and maker_Scaffold_814-augustus-gene-0.25 | -
MOD(3mhtpp): 3-methyl-2-oxobutanoate dehydrogenase, 3-Methyl-1-hydroxybutyl-ThPP transforming | 3-Methyl-1-hydroxybutyl-ThPP + Lipoamide => S-(3-Methylbutanoyl)-dihydrolipoamide + Thiamine diphosphate | mitochondria | 1.2.4.4 | genemark_Scaffold_179-abinit-gene-0.24 and maker_Scaffold_814-augustus-gene-0.25 | -

Genes: maker_Scaffold_53-snap-gene-0.110, genemark_Scaffold_1312-abinit-gene-0.9, maker_Scaffold_609-augustus-gene-0.65, maker_Scaffold_635-augustus-gene-0.162, maker_Scaffold_23-augustus-gene-0.68, maker_Scaffold_143-augustus-gene-0.221, maker_Scaffold_1108-snap-gene-0.33, maker_Scaffold_90-augustus-gene-0.15, genemark_Scaffold_888-abinit-gene-0.47, augustus_masked_Scaffold_805-abinit-gene-0.15, maker_Scaffold_178-augustus-gene-0.124, maker_Scaffold_756-augustus-gene-0.65, maker_Scaffold_555-augustus-gene-0.36, genemark_Scaffold_6-abinit-gene-0.41, genemark_Scaffold_179-abinit-gene-0.24, maker_Scaffold_814-augustus-gene-0.25, maker_Scaffold_128-augustus-gene-0.125, genemark_Scaffold_805-abinit-gene-0.24